Cardiolipin Biosynthesis CL(8:0/16:0/a-21:0/a-21:0) (SMP0684427)

Organism: Rattus norvegicus
Category: Metabolite Pathway / Metabolic
Propagated by homology from SMP0234523

Summary:
Cardiolipin (CL) is an important component of the inner mitochondrial membrane where it constitutes about 20% of the total lipid composition. It is essential for the optimal function of numerous enzymes that are involved in mitochondrial energy metabolism (Wikipedia). Cardiolipin biosynthesis occurs mainly in the mitochondria, but there also exists an alternative synthesis route for CDP-diacylglycerol that takes place in the endoplasmic reticulum. This second route may supplement this pathway. All membrane-localized enzymes are coloured dark green in the image. First, dihydroxyacetone phosphate (or glycerone phosphate) from glycolysis is used by the cytosolic enzyme glycerol-3-phosphate dehydrogenase [NAD(+)] to synthesize sn-glycerol 3-phosphate. Second, the mitochondrial outer membrane enzyme glycerol-3-phosphate acyltransferase esterifies an acyl-group to the sn-1 position of sn-glycerol 3-phosphate to form 1-acyl-sn-glycerol 3-phosphate (lysophosphatidic acid or LPA). Third, the enzyme 1-acyl-sn-glycerol-3-phosphate acyltransferase converts LPA into phosphatidic acid (PA or 1,2-diacyl-sn-glycerol 3-phosphate) by esterifying an acyl-group to the sn-2 position of the glycerol backbone. PA is then transferred to the inner mitochondrial membrane to continue cardiolipin synthesis. Fourth, magnesium-dependent phosphatidate cytidylyltransferase catalyzes the conversion of PA into CDP-diacylglycerol. Fifth, CDP-diacylglycerol--glycerol-3-phosphate 3-phosphatidyltransferase synthesizes phosphatidylglycerophosphate (PGP). Sixth, phosphatidylglycerophosphatase and protein-tyrosine phosphatase dephosphorylates PGP to form phosphatidylglycerol (PG). Last, cardiolipin synthase catalyzes the synthesis of cardiolipin by transferring a phosphatidyl group from a second CDP-diacylglycerol to PG. It requires a divalent metal cation cofactor.

References:
PMID 15057822, PMID 22673903, PMID 15489334, PMID 15632090